One subsystem of Shewanella_frigidimarina_NCIMB_400_SEED_model (yw595/SEED), a genome-scale metabolic model of Shewanella frigidimarina NCIMB 400: 6 reactions and 6 genes.

reaction | equation | compartment | EC | gene rule | PMID
(2S,3R)-3-Hydroxybutane-1,2,3-tricarboxylate hydro-lyase | Methylisocitrate ⇌ H2O + cis-2-Methylaconitate | cytosol | 4.2.1.99 | (peg.220) or (peg.3593) | -
2-Hydroxybutane-1,2,3-tricarboxylate hydro-lyase | 2-Methylcitrate ⇌ H2O + cis-2-Methylaconitate | cytosol | 4.2.1.79 | peg.1796 | -
Propanoate:CoA ligase (AMP-forming) | PPi + Propionyladenylate → ATP + H+ + Propionate | cytosol | 6.2.1.1 | peg.1422 | -
(2S,3R)-3-Hydroxybutane-1,2,3-tricarboxylate pyruvate-lyase | Methylisocitrate ⇌ Pyruvate + Succinate | cytosol | 4.1.3.30 | peg.1794 | -
Propinol adenylate:CoA ligase (AMP-forming) | CoA + Propionyladenylate → AMP + Propionyl-CoA | cytosol | 6.2.1.1 | peg.1422 | -
2-Methylcitrate oxaloacetate-lyase | H2O + Oxaloacetate + Propionyl-CoA → CoA + H+ + 2-Methylcitrate | cytosol | 4.1.3.31 | peg.1795 | -

Genes: peg.220, peg.3593, peg.1422, peg.1794, peg.1796, peg.1795

Subsystem: Methylcitrate cycle